NL_bin_38_pep (JianfengLiu1/Biohydrogen_GEMs_iMeta): Methionine Metabolism
Organism: an organism or community that the file does not name
10 reactions and 6 genes.
The model file names no subsystems; reactions are grouped by the subsystem or pathway that their identifiers have in BiGG, VMH, KEGG or MetaCyc, so a group may be only a fragment of its pathway.

1. Cystathionine g lyase, EC 4.4.1.1
   L-Cystathionine + H2O → 2-Oxobutanoate + L-Cysteine + Ammonium  (cytosol)

2. Cystathionine b-lyase, EC 4.4.1.8
   L-Cystathionine + H2O → L-Homocysteine + Ammonium + Pyruvate  (cytosol)
   Genes: NL_bin_38_GM000206

3. Homocysteine S-methyltransferase, EC 2.1.1.10
   S-Adenosyl-L-methionine + L-Homocysteine → S-Adenosyl-L-homocysteine + H+ + L-Methionine  (cytosol)
   Genes: NL_bin_38_GM000844

4. S-adenosylhomocysteine nucleosidase, EC 3.2.2.9
   S-Adenosyl-L-homocysteine + H2O → Adenine + S-Ribosyl-L-homocysteine  (cytosol)
   Genes: NL_bin_38_GM000353

5. Methionine adenosyltransferase, EC 2.5.1.6
   ATP + H2O + L-Methionine → S-Adenosyl-L-methionine + Phosphate + Diphosphate  (cytosol)
   Genes: NL_bin_38_GM000198

6. Methionine oxidation (spontaneous)
   Hydrogen peroxide + L-Methionine → H2O + L-Methionine Sulfoxide  (cytosol)
   Genes: none (spontaneous)

7. L-methionine-S-oxide reductase, EC 1.8.4.13, 1.8.4.14
   L-Methionine Sulfoxide + Reduced thioredoxin → H2O + L-Methionine + Oxidized thioredoxin  (cytosol)
   Genes: NL_bin_38_GM000218

8. Methionine oxidation 2 (spontaneous)
   Hydrogen peroxide + L-Methionine → H2O + L-methionine-R-sulfoxide  (cytosol)
   Genes: none (spontaneous)

9. L-methionine-R-sulfoxide reductase, EC 1.8.4.14
   L-methionine-R-sulfoxide + Reduced thioredoxin → H2O + L-Methionine + Oxidized thioredoxin  (cytosol)
   Genes: NL_bin_38_GM000218 or NL_bin_38_GM000714

10. HCYSS2
   Acetate + H+ + L-Homocysteine + Sulfite + Oxidized thioredoxin → O Acetyl L homoserine + Reduced thioredoxin + Thiosulfate  (cytosol)